Pichia pastoris (Fxe/biomodels): N-Glycan metabolism
Organism: Komagataella pastoris
39 reactions.

1. Glycosyltransferases (r433)
   GDP-D-mannose + G00004 => G00005 + GDP  (endoplasmic reticulum)

2. GDP-mannose:glycolipid 1,2-alpha-D-mannosyltransferase (r449)
   G00005 + GDP-D-mannose => G10526 + GDP  (endoplasmic reticulum)

3. GDP-mannose:glycolipid 1,2-alpha-D-mannosyltransferase (r451)
   GDP-D-mannose + G10526 => GDP + G00006  (endoplasmic reticulum)

4. STT (r442)
   Protein asparagine + (Glc)3(GlcNAc)2(Man)9(PP-Dol)1 => Dolichyl diphosphate + (Glc)3(GlcNAc)2(Man)9(Asn)1  (endoplasmic reticulum)

5. Dolichyl-diphosphate phosphohydrolase (r833)
   H2O + Dolichyl diphosphate => Orthophosphate + Dolichyl phosphate  (endoplasmic reticulum)

6. UDPglucose:dolichyl-phosphate beta-D-glucosyltransferase (r441)
   Dolichyl phosphate + UDP-glucose <=> UDP + Dolichyl beta-D-glucosyl phosphate  (endoplasmic reticulum)

7. ALG5 (r555)
   Dolichyl phosphate + UDP-glucose => UDP + Dolichyl beta-D-glucosyl phosphate  (endoplasmic reticulum)

8. dolichyl-phosphate phosphohydrolase (r729)
   H2O + Dolichyl phosphate => Orthophosphate + Dolichol  (endoplasmic reticulum)

9. CTP:dolichol O-phosphotransferase (r556)
   Dolichol + CTP => Dolichyl phosphate + CDP  (endoplasmic reticulum)

10. GCS1 (r753)
   H2O + (Glc)3(GlcNAc)2(Man)9(Asn)1 => D-Glucose + (Glc)2(GlcNAc)2(Man)9(Asn)1  (endoplasmic reticulum)

11. GANAB (r769)
   H2O + (Glc)2(GlcNAc)2(Man)9(Asn)1 => D-Glucose + (Glc)1(GlcNAc)2(Man)9(Asn)1  (endoplasmic reticulum)

12. GANAB (r770)
   H2O + (Glc)1(GlcNAc)2(Man)9(Asn)1 => D-Glucose + (GlcNAc)2(Man)9(Asn)1  (endoplasmic reticulum)

13. mannosyl-oligosaccharide 1,2-alpha-mannosidase (r755)
   4 H2O + (GlcNAc)2(Man)9(Asn)1 => 4 D-Mannose + (GlcNAc)2(Man)5(Asn)1  (endoplasmic reticulum)

14. mannosyl-oligosaccharide 1,2-alpha-mannosidase (r756)
   2 H2O + (GlcNAc)2(Man)5(Asn)1 => 2 D-Mannose + (GlcNAc)2(Man)3(Asn)1  (endoplasmic reticulum)

15. alpha-mannosidase (r760)
   H2O + (GlcNAc)2(Man)3(Asn)1 => D-Mannose + (GlcNAc)2(Man)2(Asn)1  (endoplasmic reticulum)

16. alpha-mannosidase (r761)
   H2O + (GlcNAc)2(Man)2(Asn)1 => D-Mannose + (GlcNAc)2(Man)1(Asn)1  (endoplasmic reticulum)

17. dolichyl-diphosphooligosaccharide---protein glycotransferase (r443)
   Protein asparagine + G00008 => Dolichyl diphosphate + G00009  (endoplasmic reticulum)

18. 3-Mercaptopyruvate:cyanide sulfurtransferase (r668)
   Sulfite + Mercaptopyruvate => Pyruvate + Thiosulfate  (cytoplasm)

19. OST (r752)
   H2O + (Glc)3(GlcNAc)2(Man)9(PP-Dol)1 => D-Glucose + (Glc)2(GlcNAc)2(Man)9(Asn)1  (endoplasmic reticulum)

20. glucan 1,3-alpha-glucosidase (r771)
   H2O + G00010 => G00011 + D-Glucose  (endoplasmic reticulum)

21. alpha 1,2-mannosyloligosaccharide alpha-D-mannohydrolase (r754)
   H2O + G00011 => D-Mannose + G10694  (endoplasmic reticulum)

22. initiation-specific alpha-1,6-mannosyltransferase (r461)
   GDP-D-mannose + G10694 => GDP + G01813  (Golgi apparatus)

23. phosphatidylinositol glycan (r324)
   Palmitoyl-CoA + G00144 <=> CoA + G00145  (cytoplasm)

24. alpha-mannosidase (r762)
   H2O + G00309 <=> G00319 + D-Mannose  (vacuole)

25. ALG6 (r434)
   (GlcNAc)2(Man)9(PP-Dol)1 + Dolichyl beta-D-glucosyl phosphate => Dolichyl phosphate + (Glc)1(GlcNAc)2(Man)9(PP-Dol)1  (cytoplasm)

26. ALG8 (r435)
   Dolichyl beta-D-glucosyl phosphate + (Glc)1(GlcNAc)2(Man)9(PP-Dol)1 => Dolichyl phosphate + (Glc)2(GlcNAc)2(Man)9(PP-Dol)1  (cytoplasm)

27. ALG10 (r436)
   Dolichyl beta-D-glucosyl phosphate + (Glc)2(GlcNAc)2(Man)9(PP-Dol)1 => Dolichyl phosphate + (Glc)3(GlcNAc)2(Man)9(PP-Dol)1  (cytoplasm)

28. DPM1 (r465)
   GDP-mannose + Dolichyl phosphate => GDP + Dolichyl phosphate D-mannose  (cytoplasm)

29. ALG3 (r444)
   Dolichyl phosphate D-mannose + (GlcNAc)2(Man)5(PP-Dol)1 => Dolichyl phosphate + (GlcNAc)2(Man)6(PP-Dol)1  (cytoplasm)

30. ALG7 (r661)
   UDP-N-acetyl-D-glucosamine + Dolichyl phosphate => UMP + N-Acetyl-D-glucosaminyldiphosphodolichol  (cytoplasm)

31. ALG13-ALG14 (r454)
   UDP-N-acetyl-D-glucosamine + N-Acetyl-D-glucosaminyldiphosphodolichol => UDP + N,N'-Chitobiosyldiphosphodolichol  (cytoplasm)

32. ALG1 (r455)
   N,N'-Chitobiosyldiphosphodolichol + GDP-D-mannose => GDP + (GlcNAc)2(Man)1(PP-Dol)1  (cytoplasm)

33. ALG2 (r452)
   GDP-D-mannose + (GlcNAc)2(Man)1(PP-Dol)1 => GDP + (GlcNAc)2(Man)2(PP-Dol)1  (cytoplasm)

34. ALG2 (r453)
   GDP-D-mannose + (GlcNAc)2(Man)2(PP-Dol)1 => GDP + (GlcNAc)2(Man)3(PP-Dol)1  (cytoplasm)

35. ALG11 (r448)
   GDP-D-mannose + (GlcNAc)2(Man)3(PP-Dol)1 => GDP + (GlcNAc)2(Man)4(PP-Dol)1  (cytoplasm)

36. ALG11 (r450)
   GDP-D-mannose + (GlcNAc)2(Man)4(PP-Dol)1 => GDP + (GlcNAc)2(Man)5(PP-Dol)1  (cytoplasm)

37. ALG9 (r445)
   Dolichyl phosphate D-mannose + (GlcNAc)2(Man)6(PP-Dol)1 => Dolichyl phosphate + (GlcNAc)2(Man)7(PP-Dol)1  (cytoplasm)

38. ALG12 (r446)
   Dolichyl phosphate D-mannose + (GlcNAc)2(Man)7(PP-Dol)1 => Dolichyl phosphate + (GlcNAc)2(Man)8(PP-Dol)1  (cytoplasm)

39. ALG9 (r447)
   Dolichyl phosphate D-mannose + (GlcNAc)2(Man)8(PP-Dol)1 => Dolichyl phosphate + (GlcNAc)2(Man)9(PP-Dol)1  (cytoplasm)